AGORA2 Streptococcus agalactiae LADL 05 108a: Squalene and cholesterol synthesis
Organism: Streptococcus agalactiae LADL 05 108a
7 reactions and 13 genes.

1. (2E,6E)-farnesyl-diphosphate diphosphate-lyase(alpha-farnesene-forming) (FDPDPL)
   Farnesyl diphosphate <-> alpha-Farnesene + Diphosphate  (cytosol)
   Genes: WP_001269900.1 or QZ37_RS05785

2. Hydroxymethylglutaryl CoA reductase (ir) (HMGCOARxi), EC 1.1.1.88
   2 H+ + Hydroxymethylglutaryl-CoA + 2 NADH -> CoA + (R)-mevalonate + 2 NAD+  (cytosol)
   Genes: QZ37_RS05505

3. Mevalonate Kinase (ATP) Cytosol (MEVK1c)
   ATP + (R)-mevalonate -> (R)-5-phosphonatomevalonate(3-) + ADP + H+  (cytosol)
   Genes: (QZ37_RS05555 or WP_000659715.1) or (QZ37_RS07210 or WP_000164272.1)

4. Phosphomevalonate Kinase, Cytosol (PMEVKc)
   (R)-5-phosphonatomevalonate(3-) + ATP -> (R)-5-Diphosphomevalonate + ADP  (cytosol)
   Genes: WP_000241529.1 or QZ37_RS05545

5. Diphosphomevalonate Decarboxylase, Cytosol (DPMVDc)
   (R)-5-Diphosphomevalonate + ATP -> ADP + CO2 + Isopentenyl diphosphate + phosphate  (cytosol)
   Genes: WP_000348815.1 or QZ37_RS05550

6. Isopentenyl-Diphosphate D-Isomerase (IPDDI), EC 5.3.3.2
   Isopentenyl diphosphate <-> Dimethylallyl diphosphate  (cytosol)

7. Hydroxymethylglutaryl CoA synthase (HMGCOAS), EC 2.3.3.10
   CoA + H+ + Hydroxymethylglutaryl-CoA <-> Acetoacetyl-CoA + Acetyl-CoA + H2O  (cytosol)
   Genes: WP_001244940.1 or QZ37_RS05500